Transport Mitochondrial in an organism or community that the file does not name
Subsystem of new_model_v3 (LewisLabUCSD/celegans_reconciliation), a genome-scale metabolic model of an organism or community that the file does not name. It holds 3 reactions and 2 genes.

- H+ [cytosol] + Ornithine [mitochondrion] + L-citrulline [cytosol] ⇌ H+ [mitochondrion] + Ornithine [cytosol] + L-citrulline [mitochondrion]. ornithine mitochondrial transport exchange with citruline, encoded by T10F2.2. NOTES:TDV (ornithine carrier)
- L-citrulline [mitochondrion] ⇌ L-citrulline [cytosol]. citrulline mitochondrial transport via proton antiport, encoded by T10F2.2. PMID 14598172.
- H+ [cytosol] + Ornithine [cytosol] + L-Histidine [mitochondrion] → H+ [mitochondrion] + Ornithine [mitochondrion] + L-Histidine [cytosol]. Mitochondrial Carrier (MC) TCDB:2.A.29.19.1, encoded by B0432.4. PMID 14598172.

Genes: T10F2.2, B0432.4